One subsystem of AGORA2 Streptococcus mutans SM1, a genome-scale metabolic model of Streptococcus mutans SM1, version 2.01: 4 reactions and 5 genes.

1. 6, 7-Dihydropteridine Reductase, EC 1.5.1.34
   6,7-dihydrobiopterin + H+ + NADH -> NAD+ + 5,6,7,8-tetrahydrobiopterin  (cytosol)
   Genes: SMU98_RS03675 or SMU98_RS02525 or SMU98_RS07985

2. GTP Cyclohydrolase I, EC 3.5.4.16
   GTP + H2O -> 7,8-dihydroneopterin 3-triphosphate(4-) + Formate + H+  (cytosol)
   Genes: 857108.3.820_1.peg

3. 6-Pyruvoyltetrahydropterin Synthase, EC 4.2.3.12
   7,8-dihydroneopterin 3-triphosphate(4-) -> 6-pyruvoyl-5,6,7,8-tetrahydropterin + triphosphate(5-)  (cytosol)
   Genes: WP_002307053.1

4. NADPH:6, 7-Dihydropteridine Oxidoreductase Ec:1.5.1.34
   6,7-dihydrobiopterin + H+ + NADPH -> NADP+ + 5,6,7,8-tetrahydrobiopterin  (cytosol)
   Genes: SMU98_RS03675 or SMU98_RS07985 or SMU98_RS02525

Genes: SMU98_RS03675, SMU98_RS02525, SMU98_RS07985, 857108.3.820_1.peg, WP_002307053.1

Subsystem: Tetrahydrobiopterin metabolism